# Ascorbate and aldarate metabolism - Saccharolobus solfataricus 98/2
KEGG pathway sol00053
Organism: Saccharolobus solfataricus 98/2 (Prokaryotes > Archaea > Thermoproteota > Saccharolobus)
The steps and any description are KEGG's general ones. This genome's genes are matched to them by orthology.
Class: Metabolism > Carbohydrate metabolism

Reactions
- 2,5-Dioxopentanoate <=> 2-Oxoglutarate. 2,5-Dioxopentanoate + NADP+ + H2O <=> 2-Oxoglutarate + NADPH + H+ (R00264, EC 1.2.1.26). Catalysed by 2,5-dioxopentanoate dehydrogenase: Ssol_0859.
- D-Arabinonate <=> 2-Dehydro-3-deoxy-D-xylonate. D-Arabinonate <=> 2-Dehydro-3-deoxy-D-xylonate + H2O (R03032, EC 4.2.1.5). Catalysed by D-arabinonate dehydratase: Ssol_0864.
- 2-Dehydro-3-deoxy-D-xylonate <=> 2,5-Dioxopentanoate. 2-Dehydro-3-deoxy-D-xylonate <=> 2,5-Dioxopentanoate + H2O (R09186, EC 4.2.1.141). Catalysed by 2-dehydro-3-deoxy-D-arabinonate dehydratase: Ssol_0860.
- D-Arabinose <=> D-Arabinono-1,4-lactone. D-Arabinose + NADP+ <=> D-Arabinono-1,4-lactone + NADPH + H+ (R01575, EC 1.1.1.427). Catalysed by D-arabinose 1-dehydrogenase (NADP+): Ssol_2254.
